One subsystem of Model Exported from COBRA Toolbox (emilpaulitz/PCM), a genome-scale metabolic model of an organism or community that the file does not name: 5 reactions and 5 genes.

- NADP+ + D-Glucose 6-phosphate + 0.00467421 prot_G00013 -> NADPH + 3 H+, proton + Glucono-delta-lactone-6-phosphate in the chloroplast. D-glucose-6-phosphate:NADP+ 1-oxidoreductase (EC 1.1.1.49), encoded by ATSah_0_1G18210.
- H2O, water + Glucono-delta-lactone-6-phosphate + 0.00244443 prot_G01335 -> H+, proton + 6-Phospho-D-gluconate in the chloroplast. 6-Phosphogluconolactonase (EC 3.1.1.31), encoded by ATSah_0_5G31020.
- NADP+ + D-Glucose 6-phosphate + 0.00448611 prot_G00334 -> NADPH + 3 H+, proton + Glucono-delta-lactone-6-phosphate in the chloroplast. D-glucose-6-phosphate:NADP+ 1-oxidoreductase (EC 1.1.1.49), encoded by ATSah_0_1G32460.
- NADP+ + D-Glucose 6-phosphate + 0.00447468 prot_G01326 -> NADPH + 3 H+, proton + Glucono-delta-lactone-6-phosphate in the chloroplast. D-glucose-6-phosphate:NADP+ 1-oxidoreductase (EC 1.1.1.49), encoded by ATSah_0_5G20940.
- NADP+ + D-Glucose 6-phosphate + 0.00436468 prot_G01470 -> NADPH + 3 H+, proton + Glucono-delta-lactone-6-phosphate in the chloroplast. D-glucose-6-phosphate:NADP+ 1-oxidoreductase (EC 1.1.1.49), encoded by ATSah_0_5G35780.

Subsystem: MetaCyc:pentose phosphate pathway (oxidative branch) I